Pathway: Xylene degradation - Psychrobacillus sp. INOP01
KEGG pathway psyb00622
Organism: Psychrobacillus sp. INOP01 (Prokaryotes > Bacteria > Bacilli > Psychrobacillus)
Genes are placed on KEGG's reference pathway by orthology. The organism may not use every step.
Class: Metabolism > Xenobiotics biodegradation and metabolism

Reactions:
- 4-Methylbenzyl alcohol => p-Tolualdehyde. 4-Methylbenzyl alcohol + NAD+ <=> p-Tolualdehyde + NADH + H+ (R05282, EC 1.1.1.90). Catalysed by aryl-alcohol dehydrogenase: KD050_14110, KD050_18090.
- 2-Methylbenzyl alcohol => 2-Methylbenzaldehyde. 2-Methylbenzyl alcohol + NAD+ <=> 2-Methylbenzaldehyde + NADH + H+ (R05348, EC 1.1.1.90). Catalysed by aryl-alcohol dehydrogenase: KD050_14110, KD050_18090.
- 3-Methylbenzyl alcohol => 3-Methylbenzaldehyde. 3-Methylbenzyl alcohol + NAD+ <=> 3-Methylbenzaldehyde + NADH + H+ (R05347, EC 1.1.1.90). Catalysed by aryl-alcohol dehydrogenase: KD050_14110, KD050_18090.
- 4-Methylcatechol => 2-Hydroxy-5-methyl-cis,cis-muconic semialdehyde. 4-Methylcatechol + Oxygen <=> 2-Hydroxy-5-methyl-cis,cis-muconic semialdehyde (R05295, EC 1.13.11.2). Catalysed by catechol 2,3-dioxygenase: KD050_16165.
- 2-Hydroxy-5-methyl-cis,cis-muconate <=> 2-Oxo-5-methyl-cis-muconate (R05389, EC 5.3.2.6). Catalysed by 4-oxalocrotonate tautomerase: KD050_14240.
- 2,3-Dihydroxytoluene => 2-Hydroxy-6-keto-2,4-heptadienoate. 2,3-Dihydroxytoluene + Oxygen <=> 2-Hydroxy-6-keto-2,4-heptadienoate (R04089, EC 1.13.11.2). Catalysed by catechol 2,3-dioxygenase: KD050_16165.
